Valine, leucine, and isoleucine metabolism in Homo sapiens
Subsystem of K562_Zielinski_2017_core (PhysiCelldFBA/dfba_sbml_models), a genome-scale metabolic model of Homo sapiens. It holds 21 reactions and 22 genes.
The model file names no subsystems; reactions are grouped by the subsystem or pathway that their identifiers have in BiGG, VMH, KEGG or MetaCyc, so a group may be only a fragment of its pathway.

- 2-Oxoglutarate + L-Isoleucine ⇌ (S)-3-Methyl-2-oxopentanoate + L-Glutamate in the cytosol. isoleucine transaminase (EC 2.6.1.42), encoded by BCAT1.
- 2-Oxoglutarate + L-Leucine ⇌ 4-Methyl-2-oxopentanoate + L-Glutamate in the cytosol. leucine transaminase (EC 2.6.1.42, 2.6.1.6, 2.6.1.67), encoded by BCAT1.
- 2-Oxoglutarate + L-Valine ⇌ 3-Methyl-2-oxobutanoate + L-Glutamate in the cytosol. valine transaminase (EC 2.6.1.42, 2.6.1.6), encoded by BCAT1.
- 4-Methyl-2-oxopentanoate + CoA + NAD+ → CO2 + Isovaleryl-CoA + NADH in the mitochondrion. 2-oxoisovalerate dehydrogenase (acylating; 4-methyl-2-oxopentaoate), mitochondrial (EC 1.2.1, 1.2.1.25), encoded by (BCKDHA and BCKDHB and DBT and DLD) or (BCKDHA and BCKDHB and DBT and DLD).
- FAD + Isovaleryl-CoA → 3-Methylbut-2-enoyl-CoA + FADH2 in the mitochondrion. acyl-CoA dehydrogenase (isovaleryl-CoA), mitochondrial (EC 1.3.8.4, 1.3.8.7, 1.3.99.10), encoded by IVD.
- 3-Methylbut-2-enoyl-CoA + ATP + Bicarbonate ⇌ 3-Methylglutaconyl-CoA + ADP + H+ + Phosphate in the mitochondrion. methylcrotonoyl-CoA carboxylase, mitochondrial (EC 6.4.1.4), encoded by MCCC1 and MCCC2.
- 3-Methylglutaconyl-CoA + H2O ⇌ Hydroxymethylglutaryl-CoA in the mitochondrion. methylglutaconyl-CoA hydratase (reversible), mitochondrial (EC 4.2.1.18), encoded by AUH.
- 3-Methyl-2-oxobutanoate + CoA + NAD+ → CO2 + Isobutyryl-CoA + NADH in the mitochondrion. 2-oxoisovalerate dehydrogenase (acylating; 3-methyl-2-oxobutanoate), mitochondrial (EC 1.2.1.25), encoded by (BCKDHA and BCKDHB and DBT and DLD) or (BCKDHA and BCKDHB and DBT and DLD).
- FAD + Isobutyryl-CoA → 2-Methylprop-2-enoyl-CoA + FADH2 in the mitochondrion. acyl-CoA dehydrogenase (isobutyryl-CoA), mitochondrial (EC 1.3.8, 1.3.99.3), encoded by ACADM or ACAD8.
- 2-Methylprop-2-enoyl-CoA + H2O ⇌ (S)-3-Hydroxyisobutyryl-CoA in the mitochondrion. 3-hydroxyacyl-CoA dehydratase (3-hydroxyisobutyryl-CoA) (mitochondria) (EC 4.2.1.17), encoded by ECHS1 or (HADHA and HADHB).
- (S)-3-Hydroxyisobutyryl-CoA + H2O → 3-Hydroxy-2-methylpropanoate + CoA + H+ in the mitochondrion. 3-hydroxyisobutyryl-CoA hydrolase, mitochondrial (EC 3.1.2.4), no gene assigned.
- 3-Hydroxy-2-methylpropanoate + NAD+ ⇌ 2-Methyl-3-oxopropanoate + H+ + NADH in the mitochondrion. 3-hydroxyisobutyrate dehydrogenase, mitochondrial (EC 1.1.1.31), encoded by HIBADH.
- 2-Methyl-3-oxopropanoate + CoA + NAD+ → H+ + (R)-Methylmalonyl-CoA + NADH in the mitochondrion. malonate-semialdehyde dehydrogenase (acetylating), mitochondrial (EC 1.2.1.18), no gene assigned.
- (R)-Methylmalonyl-CoA ⇌ (S)-Methylmalonyl-CoA in the mitochondrion. methylmalonyl-CoA epimerase/racemase (EC 5.1.99.1), encoded by MCEE.
- (R)-Methylmalonyl-CoA ⇌ Succinyl-CoA in the mitochondrion. methylmalonyl-CoA mutase (EC 5.4.99.2), encoded by MMUT.
- (S)-3-Methyl-2-oxopentanoate + CoA + NAD+ → 2-Methylbutanoyl-CoA + CO2 + NADH in the mitochondrion. 2-oxoisovalerate dehydrogenase (acylating; 3-methyl-2-oxopentanoate), mitochondrial (EC 1.2.1, 1.2.1.25), encoded by (BCKDHA and BCKDHB and DBT and DLD) or (BCKDHA and BCKDHB and DBT and DLD).
- 2-Methylbutanoyl-CoA + FAD → trans-2-Methylbut-2-enoyl-CoA + FADH2 in the mitochondrion. acyl-CoA dehydrogenase (2-methylbutanoyl-CoA), mitochondrial (EC 1.3.99.3), encoded by ACADSB or ACADM.
- trans-2-Methylbut-2-enoyl-CoA + H2O ⇌ (S)-3-Hydroxy-2-methylbutyryl-CoA in the mitochondrion. 2-Methylprop-2-enoyl-CoA (2-Methylbut-2-enoyl-CoA), mitochondrial (EC 4.2.1.17), encoded by ECHS1 or (HADHA and HADHB).
- (S)-3-Hydroxy-2-methylbutyryl-CoA + NAD+ ⇌ 2-Methyl-3-acetoacetyl-CoA + H+ + NADH in the mitochondrion. 3-hydroxyacyl-CoA dehydrogenase (2-Methylacetoacetyl-CoA), mitochondrial (EC 1.1.1.178, 1.1.1.35), encoded by HSD17B10.
- 2-Methyl-3-acetoacetyl-CoA + CoA ⇌ Acetyl-CoA + Propanoyl-CoA in the mitochondrion. acetyl-CoA C-acetyltransferase, mitochondrial (EC 2.3.1.16, 2.3.1.9), encoded by ACAT1.
- ATP + Bicarbonate + Propanoyl-CoA → ADP + H+ + (S)-Methylmalonyl-CoA + Phosphate in the mitochondrion. Propionyl-CoA carboxylase, mitochondrial (EC 6.4.1.3), encoded by PCCA and PCCB.

Genes: ACAT1, ACADSB, ACADM, IVD, ACAD8, ECHS1, HADHA, HADHB, HSD17B10, HIBADH, BCAT1, MCCC1, MCCC2, AUH, MCEE, MMUT, BCKDHA, BCKDHB, DBT, DLD, PCCA, PCCB